One subsystem of filtered-Reactions.tbl (DriesClose/Validation-PaRMMoSaHN), a genome-scale metabolic model of an organism or community that the file does not name: 5 reactions and 1 gene.

1. acyl-CoA oxidase (octadecanoyl-CoA), peroxisomal, EC 1.3.3.6
   H+ + O2 + strcoa → H2O2 + (2E)-Octadecenoyl-CoA  (cytosol)
   Genes: KMAKEL_15255

2. acyl-CoA oxidase (hexadecanoyl-CoA), peroxisomal, EC 1.3.3.6
   O2 + Palmitoyl-CoA → H2O2 + (2E)-Hexadecenoyl-CoA  (cytosol)
   Genes: KMAKEL_15255

3. acyl-CoA oxidase, EC 1.3.3.6
   O2 + Myristoyl-CoA → H2O2 + (2E)-Tetradecenoyl-CoA  (cytosol)
   Genes: KMAKEL_15255

4. acyl-CoA oxidase (dodecanoyl-CoA), peroxisomal, EC 1.3.3.6
   O2 + Lauroyl-CoA → H2O2 + (2E)-Dodecenoyl-CoA  (cytosol)
   Genes: KMAKEL_15255

5. acyl-CoA oxidase (decanoyl-CoA), peroxisomal, EC 1.3.3.6
   O2 + Decanoyl-CoA → H2O2 + (2E)-Decenoyl-CoA  (cytosol)
   Genes: KMAKEL_15255

Subsystem: fatty acid beta-oxidation II (peroxisome)